A KEGG organism pathway
Organism: Rhizosphaericola mali (Prokaryotes > Bacteria > Bacteroidota > Rhizosphaericola)
The steps and any description are KEGG's general ones. This genome's genes are matched to them by orthology.

Reaction sequence 1:
1. D-Ribulose 5-phosphate => D-Arabinose 5-phosphate. D-Arabinose 5-phosphate <=> D-Ribulose 5-phosphate (R01530, EC 5.3.1.13). Catalysed by arabinose-5-phosphate isomerase: E0W69_001830.
2. D-Arabinose 5-phosphate => 3-Deoxy-D-manno-octulosonate 8-phosphate. 3-Deoxy-D-manno-octulosonate 8-phosphate + Orthophosphate <=> Phosphoenolpyruvate + D-Arabinose 5-phosphate + H2O (R03254, EC 2.5.1.55). Catalysed by 2-dehydro-3-deoxyphosphooctonate aldolase (KDO 8-P synthase): kdsA (E0W69_003520).
3. 3-Deoxy-D-manno-octulosonate 8-phosphate => 3-Deoxy-D-manno-octulosonate. 3-Deoxy-D-manno-octulosonate 8-phosphate + H2O <=> 3-Deoxy-D-manno-octulosonate + Orthophosphate (R03350, EC 3.1.3.45). Catalysed by 3-deoxy-D-manno-octulosonate 8-phosphate phosphatase (KDO 8-P phosphatase): E0W69_003665.
4. 3-Deoxy-D-manno-octulosonate => CMP-3-deoxy-D-manno-octulosonate. CTP + 3-Deoxy-D-manno-octulosonate <=> Diphosphate + CMP-3-deoxy-D-manno-octulosonate (R03351, EC 2.7.7.38). Catalysed by 3-deoxy-manno-octulosonate cytidylyltransferase (CMP-KDO synthetase): kdsB (E0W69_002330).

Reaction sequence 2:
1. D-Glucose 1-phosphate => dTDP-glucose. dTTP + D-Glucose 1-phosphate <=> Diphosphate + dTDP-glucose (R02328, EC 2.7.7.24). Catalysed by glucose-1-phosphate thymidylyltransferase: rfbA (E0W69_011715), rfbA (E0W69_011730), E0W69_019975.
2. dTDP-glucose => dTDP-4-oxo-6-deoxy-D-glucose. dTDP-glucose <=> dTDP-4-oxo-6-deoxy-D-glucose + H2O (R06513, EC 4.2.1.46). Catalysed by dTDP-glucose 4,6-dehydratase: E0W69_004650, rfbB (E0W69_011705), rfbB (E0W69_011740).
3. dTDP-4-oxo-6-deoxy-D-glucose <=> dTDP-4-dehydro-beta-L-rhamnose (R06514, EC 5.1.3.13). Catalysed by dTDP-4-dehydrorhamnose 3,5-epimerase: rfbC (E0W69_011710), rfbC (E0W69_011735).
4. dTDP-4-dehydro-beta-L-rhamnose => dTDP-L-rhamnose. dTDP-L-rhamnose + NADP+ <=> dTDP-4-dehydro-beta-L-rhamnose + NADPH + H+ (R02777, EC 1.1.1.133). Catalysed by dTDP-4-dehydrorhamnose reductase: rfbD (E0W69_010200).

Reaction sequence 3:
1. D-Fructose 6-phosphate <=> D-Mannose 6-phosphate. D-Mannose 6-phosphate <=> D-Fructose 6-phosphate (R00772, EC 5.3.1.8). Catalysed by mannose-6-phosphate isomerase: manA (E0W69_013495).
2. D-Mannose 6-phosphate <=> D-Mannose 1-phosphate (R01818, EC 5.4.2.8). Catalysed by phosphomannomutase: glmM (E0W69_010425).
3. D-Mannose 1-phosphate => GDP-mannose. GTP + D-Mannose 1-phosphate <=> Diphosphate + GDP-mannose (R00885, EC 2.7.7.13). Catalysed by mannose-1-phosphate guanylyltransferase: E0W69_004645, E0W69_015600.

Reaction sequence 4:
1. alpha-D-Galactose => alpha-D-Galactose 1-phosphate. ATP + alpha-D-Galactose <=> ADP + alpha-D-Galactose 1-phosphate (R01092, EC 2.7.1.6). Catalysed by galactokinase: E0W69_003715.
2. alpha-D-Galactose 1-phosphate => UDP-alpha-D-galactose. UDP-glucose + alpha-D-Galactose 1-phosphate <=> D-Glucose 1-phosphate + UDP-alpha-D-galactose (R00955, EC 2.7.7.12). Catalysed by UDPglucose--hexose-1-phosphate uridylyltransferase: E0W69_003710.

Reaction sequence 5:
1. UDP-glucose <=> UDP-alpha-D-galactose (R00291, EC 5.1.3.2). Catalysed by UDP-glucose 4-epimerase: galE (E0W69_001745).
2. UDP-alpha-D-galactose <=> UDP-alpha-D-galactofuranose (R00505, EC 5.4.99.9). Catalysed by UDP-galactopyranose mutase: glf (E0W69_011725).

Reaction sequence 6 (genes listed for only part of it):
1. D-Glucose 1-phosphate => CDP-glucose. CTP + D-Glucose 1-phosphate <=> Diphosphate + CDP-glucose (R00956, EC 2.7.7.33). Catalysed by glucose-1-phosphate cytidylyltransferase: rfbF (E0W69_011195).
2. CDP-glucose => CDP-4-dehydro-6-deoxy-D-glucose. CDP-glucose <=> CDP-4-dehydro-6-deoxy-D-glucose + H2O (R02426, EC 4.2.1.45). Catalysed by CDP-glucose 4,6-dehydratase: rfbG (E0W69_011190).
3. CDP-4-dehydro-6-deoxy-D-glucose => CDP-4-dehydro-3,6-dideoxy-D-glucose. CDP-4-dehydro-3,6-dideoxy-D-glucose + NAD+ + H2O <=> CDP-4-dehydro-6-deoxy-D-glucose + NADH + H+ (R03391, EC 1.17.1.1). Catalysed by CDP-4-dehydro-6-deoxyglucose reductase, E1: rfbH (E0W69_011175). Alternatively: CDP-4-dehydro-3,6-dideoxy-D-glucose + NADP+ + H2O <=> CDP-4-dehydro-6-deoxy-D-glucose + NADPH + H+ (R03392, EC 1.17.1.1). Catalysed by CDP-4-dehydro-6-deoxyglucose reductase, E1: rfbH.
4. CDP-4-dehydro-3,6-dideoxy-D-glucose => CDP-3,6-dideoxy-D-glucose. CDP-3,6-dideoxy-D-glucose + NADP+ <=> CDP-4-dehydro-3,6-dideoxy-D-glucose + NADPH + H+ (R04265, EC 1.1.1.342). Catalysed by CDP-paratose synthetase: E0W69_011185.
5. CDP-3,6-dideoxy-D-glucose => CDP-3,6-dideoxy-D-mannose. Reaction R04266. No gene is listed for this step.

Reaction sequence 7 (genes listed for only part of it):
1. Sedoheptulose 7-phosphate <=> D-glycero-beta-D-manno-Heptose 7-phosphate (R05645, EC 5.3.1.28). Catalysed by D-sedoheptulose 7-phosphate isomerase: E0W69_018555.
2. D-glycero-beta-D-manno-Heptose 7-phosphate => D-glycero-beta-D-manno-Heptose 1,7-bisphosphate. ATP + D-glycero-beta-D-manno-Heptose 7-phosphate <=> ADP + D-glycero-beta-D-manno-Heptose 1,7-bisphosphate (R05646, EC 2.7.1.167). Catalysed by D-glycero-beta-D-manno-heptose-7-phosphate kinase: E0W69_002150.
3. D-glycero-beta-D-manno-Heptose 1,7-bisphosphate => D-glycero-beta-D-manno-Heptose 1-phosphate. Reaction R05647. No gene is listed for this step.
4. D-glycero-beta-D-manno-Heptose 1-phosphate => ADP-D-glycero-beta-D-manno-heptose. ATP + D-glycero-beta-D-manno-Heptose 1-phosphate <=> Diphosphate + ADP-D-glycero-beta-D-manno-heptose (R05644, EC 2.7.7.70). Catalysed by D-glycero-beta-D-manno-heptose 1-phosphate adenylyltransferase: rfaE2 (E0W69_012945).
5. ADP-D-glycero-beta-D-manno-heptose <=> ADP-L-glycero-beta-D-manno-heptose (R05176, EC 5.1.3.20). Catalysed by ADP-L-glycero-D-manno-heptose 6-epimerase: rfaD (E0W69_018740).

Reaction sequence 8 (genes listed for only part of it):
1. D-Fructose 6-phosphate => D-Glucosamine 6-phosphate. L-Glutamine + D-Fructose 6-phosphate <=> L-Glutamate + D-Glucosamine 6-phosphate (R00768, EC 2.6.1.16). Catalysed by glutamine---fructose-6-phosphate transaminase (isomerizing): glmS (E0W69_004205).
2. D-Glucosamine 6-phosphate => alpha-D-Glucosamine 1-phosphate. Reaction R02060. No gene is listed for this step.
3. alpha-D-Glucosamine 1-phosphate => N-Acetyl-alpha-D-glucosamine 1-phosphate. Reaction R05332. No gene is listed for this step.
4. N-Acetyl-alpha-D-glucosamine 1-phosphate => UDP-N-acetyl-alpha-D-glucosamine. Reaction R00416. No gene is listed for this step.
5. UDP-N-acetyl-alpha-D-glucosamine => UDP-N-acetyl-3-(1-carboxyvinyl)-D-glucosamine. Phosphoenolpyruvate + UDP-N-acetyl-alpha-D-glucosamine <=> UDP-N-acetyl-3-(1-carboxyvinyl)-D-glucosamine + Orthophosphate (R00660, EC 2.5.1.7). Catalysed by UDP-N-acetylglucosamine 1-carboxyvinyltransferase: murA (E0W69_011670).
6. UDP-N-acetyl-3-(1-carboxyvinyl)-D-glucosamine => UDP-N-acetylmuramate. UDP-N-acetylmuramate + NAD+ <=> UDP-N-acetyl-3-(1-carboxyvinyl)-D-glucosamine + NADH + H+ (R03191, EC 1.3.1.98). Catalysed by UDP-N-acetylmuramate dehydrogenase: murB (E0W69_010070). Alternatively: UDP-N-acetylmuramate + NADP+ <=> UDP-N-acetyl-3-(1-carboxyvinyl)-D-glucosamine + NADPH + H+ (R03192, EC 1.3.1.98). Catalysed by UDP-N-acetylmuramate dehydrogenase: murB.

Reaction sequence 9 (genes listed for only part of it):
1. UDP-N-acetyl-alpha-D-glucosamine => UDP-N-acetyl-2-amino-2-deoxy-D-glucuronate. UDP-N-acetyl-alpha-D-glucosamine + 2 NAD+ + H2O <=> UDP-N-acetyl-2-amino-2-deoxy-D-glucuronate + 2 NADH + 2 H+ (R00421, EC 1.1.1.136). Catalysed by UDP-N-acetyl-D-glucosamine/UDP-N-acetyl-D-galactosamine dehydrogenase: E0W69_011210.
2. UDP-N-acetyl-2-amino-2-deoxy-D-glucuronate => UDP-2-acetamido-2-deoxy-alpha-D-ribo-hex-3-uluronate. UDP-N-acetyl-2-amino-2-deoxy-D-glucuronate + NAD+ <=> UDP-2-acetamido-2-deoxy-alpha-D-ribo-hex-3-uluronate + NADH + H+ (R10140, EC 1.1.1.335). Catalysed by UDP-N-acetyl-2-amino-2-deoxyglucuronate dehydrogenase: E0W69_017455.
3. UDP-2-acetamido-2-deoxy-alpha-D-ribo-hex-3-uluronate => UDP-2-acetamido-3-amino-2,3-dideoxy-alpha-D-glucuronate. UDP-2-acetamido-2-deoxy-alpha-D-ribo-hex-3-uluronate + L-Glutamate <=> UDP-2-acetamido-3-amino-2,3-dideoxy-alpha-D-glucuronate + 2-Oxoglutarate (R10141, EC 2.6.1.98). Catalysed by UDP-2-acetamido-2-deoxy-ribo-hexuluronate aminotransferase: E0W69_010205.
4. UDP-2-acetamido-3-amino-2,3-dideoxy-alpha-D-glucuronate => UDP-2,3-diacetamido-2,3-dideoxy-alpha-D-glucuronate. Acetyl-CoA + UDP-2-acetamido-3-amino-2,3-dideoxy-alpha-D-glucuronate <=> CoA + UDP-2,3-diacetamido-2,3-dideoxy-alpha-D-glucuronate (R10100, EC 2.3.1.201). Catalysed by UDP-2-acetamido-3-amino-2,3-dideoxy-glucuronate N-acetyltransferase: E0W69_003565.
5. UDP-2,3-diacetamido-2,3-dideoxy-alpha-D-glucuronate => UDP-2,3-diacetamido-2,3-dideoxy-alpha-D-mannuronate. Reaction R09600. No gene is listed for this step.

Reaction sequence 10 (genes listed for only part of it):
1. alpha-D-Glucose => alpha-D-Glucose 6-phosphate. ATP + alpha-D-Glucose <=> ADP + alpha-D-Glucose 6-phosphate (R01786, EC 2.7.1.2). Catalysed by glucokinase: E0W69_000065, E0W69_004820. Alternatively: Polyphosphate + alpha-D-Glucose <=> Polyphosphate + alpha-D-Glucose 6-phosphate (R02189, EC 2.7.1.63). Catalysed by polyphosphate glucokinase: E0W69_018500.
2. alpha-D-Glucose 6-phosphate => D-Glucose 1-phosphate. D-Glucose 1-phosphate <=> alpha-D-Glucose 6-phosphate (R00959, EC 5.4.2.2). Catalysed by phosphoglucomutase: E0W69_019745.
3. D-Glucose 1-phosphate => UDP-glucose. Reaction R00289. No gene is listed for this step.

Reaction sequence 11 (genes listed for only part of it):
1. Sedoheptulose 7-phosphate <=> D-glycero-alpha-D-manno-Heptose 7-phosphate (R09769, EC 5.3.1.28). Catalysed by D-sedoheptulose 7-phosphate isomerase: E0W69_018555.
2. D-glycero-alpha-D-manno-Heptose 7-phosphate => D-glycero-alpha-D-manno-Heptose 1,7-bisphosphate. D-glycero-alpha-D-manno-Heptose 7-phosphate + ATP <=> D-glycero-alpha-D-manno-Heptose 1,7-bisphosphate + ADP (R09770, EC 2.7.1.168). Catalysed by D-glycero-alpha-D-manno-heptose-7-phosphate kinase: E0W69_018550.
3. D-glycero-alpha-D-manno-Heptose 1,7-bisphosphate => D-glycero-alpha-D-manno-Heptose 1-phosphate. Reaction R09771. No gene is listed for this step.
4. D-glycero-alpha-D-manno-Heptose 1-phosphate => GDP-D-glycero-alpha-D-manno-heptose. Reaction R09772. No gene is listed for this step.

Reaction sequence 12 (genes listed for only part of it):
1. 1,6-Anhydro-N-acetyl-beta-muramate => N-Acetylmuramic acid 6-phosphate. ATP + 1,6-Anhydro-N-acetyl-beta-muramate + H2O <=> ADP + N-Acetylmuramic acid 6-phosphate (R12755, EC 2.7.1.170). Catalysed by anhydro-N-acetylmuramic acid kinase: E0W69_012745.
2. N-Acetylmuramic acid 6-phosphate => N-Acetylmuramate. Reaction R11785. No gene is listed for this step.
3. N-Acetylmuramate => N-Acetylmuramic acid alpha-1-phosphate. Reaction R11024. No gene is listed for this step.
4. N-Acetylmuramic acid alpha-1-phosphate => UDP-N-acetylmuramate. N-Acetylmuramic acid alpha-1-phosphate + UTP <=> UDP-N-acetylmuramate + Diphosphate (R11025, EC 2.7.7.99). Catalysed by N-acetyl-alpha-D-muramate 1-phosphate uridylyltransferase: E0W69_014365.

Further reactions:
- UDP-N-acetyl-D-galactosamine => UDP-N-acetyl-D-galactosaminuronic acid. UDP-N-acetyl-D-galactosamine + 2 NAD+ + H2O <=> UDP-N-acetyl-D-galactosaminuronic acid + 2 NADH + 2 H+ (R06894, EC 1.1.1.-). Catalysed by UDP-N-acetyl-D-glucosamine/UDP-N-acetyl-D-galactosamine dehydrogenase: E0W69_011210.
- UDP-glucose => UDP-glucuronate. UDP-glucose + H2O + 2 NAD+ <=> UDP-glucuronate + 2 NADH + 2 H+ (R00286, EC 1.1.1.22). Catalysed by UDPglucose 6-dehydrogenase: E0W69_011790.
- GDP-4-dehydro-6-deoxy-D-mannose => GDP-L-fucose. GDP-L-fucose + NADP+ <=> GDP-4-dehydro-6-deoxy-D-mannose + NADPH + H+ (R05692, EC 1.1.1.271). Catalysed by GDP-L-fucose synthase: E0W69_011335.
- D-Glucose 1-phosphate => ADP-glucose. ATP + D-Glucose 1-phosphate <=> Diphosphate + ADP-glucose (R00948, EC 2.7.7.27). Catalysed by glucose-1-phosphate adenylyltransferase: E0W69_004810.
- alpha-D-Glucose 6-phosphate <=> D-Fructose 6-phosphate (R13199, EC 5.3.1.9). Catalysed by glucose-6-phosphate isomerase: E0W69_013870.
- UDP-L-arabinose <=> UDP-L-arabinofuranose (R09009, EC 5.4.99.9). Catalysed by UDP-galactopyranose mutase: glf.
- D-Fructose => D-Fructose 6-phosphate. ATP + D-Fructose <=> ADP + D-Fructose 6-phosphate (R00760, EC 2.7.1.4). Catalysed by fructokinase: E0W69_012670.

Name of this pathway: Biosynthesis of nucleotide sugars - Rhizosphaericola mali
KEGG pathway arac01250
Class: Pathway map

Modules complete in this genome:
- CMP-KDO biosynthesis, ribulose-5P => CMP-KDO (M00063)
- UDP-Gal biosynthesis, Gal => UDP-Gal (M00554)
- dTDP-L-Rha biosynthesis, Glc-1P => dTDP-L-Rha (M00793)
- UDP-Galf biosynthesis, UDP-Glc => UDP-Galf (M01004)
- GDP-Man biosynthesis, Fru-6P => GDP-Man (M01000)
